Path2Models BMID000000141907: Pyruvate metabolism
Organism: Caldilinea aerophila (strain DSM 14535 / JCM 11387 / NBRC 104270 / STL-6-O1)
35 reactions and 53 genes.
The model assigns no subsystems; reactions are grouped by the KEGG pathway of their KEGG reaction, so a group may be only a fragment of its pathway. Arrows are two-way because the pipeline did not curate directions.

- CoA + acetoacetyl-CoA(4-) <=> 2 acetyl-CoA(4-) in the intracellular. Acetyl-CoA:acetyl-CoA C-acetyltransferase (EC 2.3.1.16, 2.3.1.9), encoded by CLDAP_24690 or CLDAP_27990 or CLDAP_39530. KEGG R00238.
- dihydrolipoylprotein + acetyl-CoA(4-) <=> CoA + [Dihydrolipoyllysine-residue acetyltransferase] S-acetyldihydrolipoyllysine in the intracellular. acetyl-CoA:enzyme N6-(dihydrolipoyl)lysine S-acetyltransferase (EC 2.3.1.12), encoded by CLDAP_19210 or CLDAP_29450 or CLDAP_34860 or CLDAP_01830 or CLDAP_15960 or CLDAP_29460 or CLDAP_29470 or CLDAP_39200. KEGG R02569.
- H(+) + [Dihydrolipoyllysine-residue acetyltransferase] S-acetyldihydrolipoyllysine + Thiamine diphosphate <=> 2-Hydroxyethyl-ThPP + Enzyme N6-(lipoyl)lysine in the intracellular. R03270 (EC 1.2.4.1), encoded by CLDAP_01830 or CLDAP_15960 or CLDAP_29460 or CLDAP_29470 or CLDAP_19210 or CLDAP_29450 or CLDAP_34860 or CLDAP_39200. KEGG R03270.
- H(+) + H(+) + pyruvate + Thiamine diphosphate <=> CO(2) + 2-Hydroxyethyl-ThPP in the intracellular. pyruvate:thiamin diphosphate acetaldehydetransferase (decarboxylating) (EC 1.2.4.1, 2.2.1.6, 4.1.1.1), encoded by CLDAP_01830 or CLDAP_15960 or CLDAP_29460 or CLDAP_29470 or CLDAP_34090 or CLDAP_34100 or CLDAP_37030 or CLDAP_19210 or CLDAP_29450 or CLDAP_34860 or CLDAP_39200. KEGG R00014.
- H(+) + oxaloacetate + GTP <=> CO(2) + GDP(2-) + phosphoenolpyruvate in the intracellular. GTP:oxaloacetate carboxy-lyase (adding GTP;phosphoenolpyruvate-forming) (EC 4.1.1.32), encoded by CLDAP_06210 or CLDAP_21030 or CLDAP_31290. KEGG R00431.
- H(+) + CO(2) + phosphoenolpyruvate + IDP <=> ITP(3-) + oxaloacetate in the intracellular. ITP:oxaloacetate carboxy-lyase (adding ITP; phosphoenolpyruvate-forming) (EC 4.1.1.32, 4.1.1.49), encoded by CLDAP_06210 or CLDAP_21030 or CLDAP_31290. KEGG R00726.
- CO(2) + ADP + phosphoenolpyruvate <=> ATP + oxaloacetate in the intracellular. ATP:oxaloacetate carboxy-lyase (transphosphorylating;phosphoenolpyruvate-forming) (EC 4.1.1.49), encoded by CLDAP_21030 or CLDAP_06210 or CLDAP_31290. KEGG R00341.
- H(+) + NADH(2-) + oxaloacetate <=> NAD(+) + (S)-malate in the intracellular. (S)-malate:NAD+ oxidoreductase (EC 1.1.1.299, 1.1.1.37, 1.1.1.38), encoded by CLDAP_38950. KEGG R00342.
- H2O + fumarate(2-) <=> (S)-malate in the intracellular. (S)-malate hydro-lyase (fumarate-forming) (EC 4.2.1.2), encoded by CLDAP_04390. KEGG R01082.
- CO(2) + pyruvate + NADPH <=> NADP(+) + (S)-malate in the intracellular. (S)-Malate:NADP+ oxidoreductase(oxaloacetate-decarboxylating) (EC 1.1.1.38, 1.1.1.39, 1.1.1.40, 4.1.1.3), encoded by CLDAP_14400. KEGG R00216.
- H2O + acetyl-CoA(4-) + glyoxylate <=> H(+) + CoA + (S)-malate in the intracellular. acetyl-CoA:glyoxylate C-acetyltransferase (thioester-hydrolysing, carboxymethyl-forming) (EC 2.3.3.9, 4.1.3.2), encoded by CLDAP_10020. KEGG R00472.
- NAD(+) + (S)-malate <=> NADH(2-) + CO(2) + pyruvate in the intracellular. (S)-malate:NAD+ oxidoreductase (decarboxylating) (EC 1.1.1.38, 1.1.1.39, 1.1.1.40, 4.1.1.3), encoded by CLDAP_14400. KEGG R00214.
- H(+) + oxaloacetate + phosphate <=> CO(2) + H2O + phosphoenolpyruvate in the intracellular. phosphate:oxaloacetate carboxy-lyase (adding phosphate;phosphoenolpyruvate-forming) (EC 4.1.1.31), encoded by CLDAP_31290 or CLDAP_06210 or CLDAP_21030. KEGG R00345.
- H(+) + CO(2) + reduced ferredoxin + acetyl-CoA(4-) <=> CoA + oxidized ferredoxin + pyruvate in the intracellular. pyruvate:ferredoxin 2-oxidoreductase (CoA-acetylating) (EC 1.2.7.-, 1.2.7.1), encoded by CLDAP_01830 or CLDAP_15960 or CLDAP_19210 or CLDAP_29450 or CLDAP_29460 or CLDAP_29470 or CLDAP_34860 or CLDAP_39200 or CLDAP_36890. KEGG R01196.
- H(+) + NADH(2-) + pyruvate <=> (S)-lactate + NAD(+) in the intracellular. (S)-Lactate:NAD+ oxidoreductase (EC 1.1.1.27), encoded by CLDAP_29010. KEGG R00703.
- 2 H(+) + pyruvate + 2 ferrocytochrome c <=> (S)-lactate + 2 ferricytochrome c in the intracellular. (S)-Lactate:ferricytochrome-c 2-oxidoreductase (EC 1.1.2.3), encoded by CLDAP_29010. KEGG R00196.
- pyruvate + (S)-malate <=> (S)-lactate + oxaloacetate in the intracellular. (S)-Lactate:oxaloacetate oxidoreductase (EC 1.1.99.7), encoded by CLDAP_29010. KEGG R01447.
- H(+) + oxaloacetate + NADPH <=> NADP(+) + (S)-malate in the intracellular. (S)-malate:NADP+ oxidoreductase (EC 1.1.1.299, 1.1.1.82), encoded by CLDAP_38950. KEGG R00343.
- H(+) + NADH(2-) + Enzyme N6-(lipoyl)lysine <=> dihydrolipoylprotein + NAD(+) in the intracellular. enzyme N6-(dihydrolipoyl)lysine:NAD+ oxidoreductase (EC 1.8.1.4), encoded by CLDAP_39200 or CLDAP_24550 or CLDAP_24560 or CLDAP_25790 or CLDAP_25800 or CLDAP_25810 or CLDAP_25820 or CLDAP_39190 or CLDAP_01840 or CLDAP_19200 or CLDAP_34870 or CLDAP_01830 or CLDAP_15960 or CLDAP_19210 or CLDAP_29450 or CLDAP_29460 or CLDAP_29470 or CLDAP_34860. KEGG R07618.
- H(+) + NADH(2-) + acetyl-CoA(4-) <=> CoA + acetaldehyde + NAD(+) in the intracellular. acetaldehyde:NAD+ oxidoreductase (CoA-acetylating) (EC 1.2.1.10), encoded by CLDAP_40970. KEGG R00228.
- pyruvate + ATP <=> H(+) + ADP + phosphoenolpyruvate in the intracellular. ATP:pyruvate 2-O-phosphotransferase (EC 2.7.1.40), encoded by CLDAP_02900 or CLDAP_08620 or CLDAP_12240 or CLDAP_17460. KEGG R00200.
- pyruvate + ATP + phosphate <=> H(+) + diphosphate(3-) + AMP + phosphoenolpyruvate in the intracellular. ATP:pyruvate,phosphate phosphotransferase (EC 2.7.9.1), encoded by CLDAP_28400. KEGG R00206.
- H2O + pyruvate + ATP <=> 2 H(+) + AMP + phosphoenolpyruvate + phosphate in the intracellular. ATP:pyruvate,water phosphotransferase (EC 2.7.9.2), encoded by CLDAP_12240 or CLDAP_17460 or CLDAP_02900. KEGG R00199.
- pyruvate + ribonucleoside triphosphate <=> ribonucleoside diphosphate + phosphoenolpyruvate in the intracellular. NTP:pyruvate O2-phosphotransferase (EC 2.7.1.40), encoded by CLDAP_02900 or CLDAP_12240 or CLDAP_17460. KEGG R02320.
- H(+) + acetate + ATP <=> diphosphate(3-) + acetyl AMP in the intracellular. ATP:acetate adenylyltransferase (EC 6.2.1.1), encoded by CLDAP_10120 or CLDAP_10130 or CLDAP_19190 or CLDAP_25010. KEGG R00316.
- H(+) + AMP + acetyl-CoA(4-) <=> CoA + acetyl AMP in the intracellular. acetyl adenylate:CoA acetyltransferase (EC 6.2.1.1), encoded by CLDAP_10120 or CLDAP_10130 or CLDAP_19190 or CLDAP_25010. KEGG R00236.
- CoA + pyruvate <=> acetyl-CoA(4-) + formate in the intracellular. Acetyl-CoA:formate C-acetyltransferase (EC 1.97.1.4, 2.3.1.54), encoded by CLDAP_01830 or CLDAP_15960 or CLDAP_19210 or CLDAP_29450 or CLDAP_29460 or CLDAP_29470 or CLDAP_34860 or CLDAP_39200. KEGG R00212.
- H(+) + malonyl-CoA(5-) + ADP + phosphate <=> acetyl-CoA(4-) + ATP + bicarbonate in the intracellular. Acetyl-CoA:carbon-dioxide ligase (ADP-forming) (EC 6.4.1.2), encoded by CLDAP_21630. KEGG R00742.
- H2O + acetyl-CoA(4-) + 3-methyl-2-oxobutanoate <=> H(+) + CoA + (2S)-2-isopropylmalate(2-) in the intracellular. acetyl-CoA:3-methyl-2-oxobutanoate C-acetyltransferase (thioester-hydrolysing, carboxymethyl-forming) (EC 2.3.3.13, 4.1.3.12), encoded by CLDAP_31310 or CLDAP_34050. KEGG R01213.
- H2O + 2-oxoglutarate + acetyl-CoA(4-) <=> H(+) + (2R)-homocitrate + CoA in the intracellular. acetyl-CoA:2-oxoglutarate C-acetyltransferase (thioester-hydrolysing, carboxymethyl forming) (EC 2.3.3.14, 4.1.3.21), encoded by CLDAP_04770. KEGG R00271.
- CoA + acetate + ATP <=> acetyl-CoA(4-) + ADP + phosphate in the intracellular. Acetate:CoA ligase (ADP-forming) (EC 6.2.1.13), encoded by CLDAP_10120 or CLDAP_10130 or CLDAP_19190 or CLDAP_25010. KEGG R00229.
- methylglyoxal + glutathione <=> (R)-S-lactoylglutathionate(1-) in the intracellular. (R)-S-Lactoylglutathione methylglyoxal-lyase (isomerizing) (EC 4.4.1.5), encoded by CLDAP_35170. KEGG R02530.
- H(+) + (R)-lactate + glutathione <=> (R)-S-lactoylglutathionate(1-) + H2O in the intracellular. (R)-S-Lactoylglutathione hydrolase (EC 3.1.2.6), encoded by CLDAP_19440. KEGG R01736.
- H2O + acetyl phosphate(2-) <=> H(+) + acetate + phosphate in the intracellular. Acetyl phosphate phosphohydrolase (EC 3.6.1.7), encoded by CLDAP_34900. KEGG R00317.
- succinate(2-) + Ubiquinone <=> Ubiquinol + fumarate(2-) in the intracellular. Succinate:ubiquinone oxidoreductase (EC 1.3.5.1), encoded by CLDAP_30830 or CLDAP_30840 or CLDAP_30850. KEGG R02164.